Fatty acid biosynthesis in Pseudomonas citronellolis
Subsystem of Pseudomonas_citronellolis_P3B5_SEED_model (roschlec/phdproject), a genome-scale metabolic model of Pseudomonas citronellolis. It holds 29 reactions and 38 genes.
The model file names no subsystems; reactions are grouped by the subsystem or pathway that their identifiers have in BiGG, VMH, KEGG or MetaCyc, so a group may be only a fragment of its pathway.

reaction | equation | compartment | EC | gene rule | PMID
Dodecanoyl acyl carrier protein malonyl CoA C acyltransferasedecarboxylating oxoacyl and enoyl reducing | NADH + 2 H+ + (2E)-Dodecenoyl-[acp] => NAD + Dodecanoyl-ACP | cytosol_0 | 1.3.1.9, 2.3.1.86 | fig|53408.12.peg.4243 or fig|53408.12.peg.2224 | -
dodecanoyl acyl carrier protein malonyl acyl carrier protein C acyltransferase decarboxylating | Dodecanoyl-ACP + Malonyl-acyl-carrierprotein- => CO2 + 3-oxotetradecanoyl-acp + ACP | cytosol_0 | 2.3.1.179, 2.3.1.180, 2.3.1.41 | ((fig|53408.12.peg.4425 or fig|53408.12.peg.1979) and fig|53408.12.peg.1521) or fig|53408.12.peg.4053 | -
3R 3 Hydroxytetradecanoyl acyl carrier protein NADP plus oxidoreductase | NADP + HMA <=> NADPH + 3-oxotetradecanoyl-acp | cytosol_0 | 1.1.1.100, 2.3.1.85, 2.3.1.86 | fig|53408.12.peg.4262 or fig|53408.12.peg.1246 or fig|53408.12.peg.3706 or fig|53408.12.peg.5515 or fig|53408.12.peg.2878 or fig|53408.12.peg.813 or fig|53408.12.peg.3475 or fig|53408.12.peg.3040 or fig|53408.12.peg.4338 or fig|53408.12.peg.4269 or fig|53408.12.peg.1976 or fig|53408.12.peg.3682 or fig|53408.12.peg.809 or fig|53408.12.peg.3168 or fig|53408.12.peg.2576 or fig|53408.12.peg.3020 or fig|53408.12.peg.4257 or fig|53408.12.peg.2855 | -
Acyl carrier protein acetyltransferase | CoA + H+ + hexadecanoyl-acp <=> Palmitoyl-CoA + ACP | cytosol_0 | - | fig|53408.12.peg.1975 | -
Malonyl CoA acyl carrier protein S malonyltransferase | H+ + Malonyl-CoA + ACP <=> CoA + Malonyl-acyl-carrierprotein- | cytosol_0 | 2.3.1.39, 2.3.1.85, 2.3.1.86 | fig|53408.12.peg.1975 | -
butyryl acyl carrier protein malonyl acyl carrier protein C acyltransferase decarboxylating | Butyryl-ACP + Malonyl-acyl-carrierprotein- => CO2 + 3-Oxohexanoyl-[acp] + ACP | cytosol_0 | 2.3.1.179, 2.3.1.180, 2.3.1.41 | ((fig|53408.12.peg.1979 or fig|53408.12.peg.4425) and fig|53408.12.peg.1521) or fig|53408.12.peg.4053 | -
(3R)-3-Hydroxyhexanoyl-[acyl-carrier-protein]:NADP+ oxidoreductase | NADP + D-3-Hydroxyhexanoyl-[acp] <=> NADPH + 3-Oxohexanoyl-[acp] | cytosol_0 | 1.1.1.100, 2.3.1.85, 2.3.1.86 | fig|53408.12.peg.3475 or fig|53408.12.peg.813 or fig|53408.12.peg.2878 or fig|53408.12.peg.5515 or fig|53408.12.peg.3706 or fig|53408.12.peg.4262 or fig|53408.12.peg.1246 or fig|53408.12.peg.4338 or fig|53408.12.peg.4269 or fig|53408.12.peg.3040 or fig|53408.12.peg.3682 or fig|53408.12.peg.809 or fig|53408.12.peg.1976 or fig|53408.12.peg.2855 or fig|53408.12.peg.4257 or fig|53408.12.peg.3020 or fig|53408.12.peg.2576 or fig|53408.12.peg.3168 | -
fatty-acyl-ACP hydrolase | H2O + Octanoyl-ACP <=> H+ + octanoate + ACP | cytosol_0 | 3.1.2.-, 3.1.2.14 | fig|53408.12.peg.4711 | -
acetyl-CoA:[acyl-carrier-protein] S-acetyltransferase | Acetyl-CoA + ACP <=> CoA + Acetyl-ACP | cytosol_0 | 2.3.1.179, 2.3.1.180, 2.3.1.38 | fig|53408.12.peg.1521 and (fig|53408.12.peg.1979 or fig|53408.12.peg.4425) | -
Acyl acyl carrier protein malonyl acyl carrier protein C acyltransferase decarboxylating | Malonyl-acyl-carrierprotein- + Acetyl-ACP => CO2 + Acetoacetyl-ACP + ACP | cytosol_0 | 2.3.1.179, 2.3.1.180, 2.3.1.41 | (fig|53408.12.peg.1521 and (fig|53408.12.peg.4425 or fig|53408.12.peg.1979)) or fig|53408.12.peg.4053 | -
(3R)-3-Hydroxybutanoyl-[acyl-carrier protein]:NADP+ oxidoreductase | NADP + (R)-3-Hydroxybutanoyl-[acyl-carrier protein] <=> NADPH + Acetoacetyl-ACP | cytosol_0 | 1.1.1.100, 2.3.1.85, 2.3.1.86 | fig|53408.12.peg.4338 or fig|53408.12.peg.4269 or fig|53408.12.peg.3040 or fig|53408.12.peg.813 or fig|53408.12.peg.3475 or fig|53408.12.peg.4262 or fig|53408.12.peg.1246 or fig|53408.12.peg.5515 or fig|53408.12.peg.3706 or fig|53408.12.peg.2878 or fig|53408.12.peg.3020 or fig|53408.12.peg.2855 or fig|53408.12.peg.4257 or fig|53408.12.peg.3168 or fig|53408.12.peg.2576 or fig|53408.12.peg.809 or fig|53408.12.peg.3682 or fig|53408.12.peg.1976 | -
fatty-acyl-ACP hydrolase | H2O + Decanoyl-ACP <=> H+ + Decanoate + ACP | cytosol_0 | 3.1.2.-, 3.1.2.14 | fig|53408.12.peg.4711 | -
hexanoyl acyl carrier protein malonyl acyl carrier protein C acyltransferase decarboxylating | H+ + Hexanoyl-ACP + Malonyl-acyl-carrierprotein- => CO2 + 3-oxooctanoyl-acp + ACP | cytosol_0 | 2.3.1.179, 2.3.1.180, 2.3.1.41 | (fig|53408.12.peg.1521 and (fig|53408.12.peg.1979 or fig|53408.12.peg.4425)) or fig|53408.12.peg.4053 | -
(3R)-3-Hydroxyoctanoyl-[acyl-carrier-protein]:NADP+ oxidoreductase | NADP + (R)-3-Hydroxyoctanoyl-[acyl-carrier protein] <=> NADPH + H+ + 3-oxooctanoyl-acp | cytosol_0 | 1.1.1.100, 2.3.1.85, 2.3.1.86 | fig|53408.12.peg.1976 or fig|53408.12.peg.3682 or fig|53408.12.peg.809 or fig|53408.12.peg.2576 or fig|53408.12.peg.3168 or fig|53408.12.peg.3020 or fig|53408.12.peg.4257 or fig|53408.12.peg.2855 or fig|53408.12.peg.1246 or fig|53408.12.peg.4262 or fig|53408.12.peg.2878 or fig|53408.12.peg.3706 or fig|53408.12.peg.5515 or fig|53408.12.peg.813 or fig|53408.12.peg.3475 or fig|53408.12.peg.3040 or fig|53408.12.peg.4269 or fig|53408.12.peg.4338 | -
Decanoyl acyl carrier protein malonyl acyl carrier protein C acyltransferase decarboxylating | Decanoyl-ACP + Malonyl-acyl-carrierprotein- => CO2 + 3-oxododecanoyl-acp + ACP | cytosol_0 | 2.3.1.179, 2.3.1.180, 2.3.1.41 | ((fig|53408.12.peg.4425 or fig|53408.12.peg.1979) and fig|53408.12.peg.1521) or fig|53408.12.peg.4053 | -
(3R)-3-Hydroxydodecanoyl-[acyl-carrier-protein]:NADP+ oxidoreductase | NADP + D-3-Hydroxydodecanoyl-[acp] <=> NADPH + 3-oxododecanoyl-acp | cytosol_0 | 1.1.1.100, 2.3.1.85, 2.3.1.86 | fig|53408.12.peg.4262 or fig|53408.12.peg.1246 or fig|53408.12.peg.5515 or fig|53408.12.peg.3706 or fig|53408.12.peg.2878 or fig|53408.12.peg.813 or fig|53408.12.peg.3475 or fig|53408.12.peg.3040 or fig|53408.12.peg.4338 or fig|53408.12.peg.4269 or fig|53408.12.peg.1976 or fig|53408.12.peg.809 or fig|53408.12.peg.3682 or fig|53408.12.peg.3168 or fig|53408.12.peg.2576 or fig|53408.12.peg.3020 or fig|53408.12.peg.4257 or fig|53408.12.peg.2855 | -
Tetradecanoyl acyl carrier protein malonyl acyl carrier protein C acyltransferase decarboxylating | Myristoyl-ACP + Malonyl-acyl-carrierprotein- => CO2 + 3-oxohexadecanoyl-acp + ACP | cytosol_0 | 2.3.1.179, 2.3.1.180, 2.3.1.41 | ((fig|53408.12.peg.4425 or fig|53408.12.peg.1979) and fig|53408.12.peg.1521) or fig|53408.12.peg.4053 | -
(3R)-3-Hydroxypalmitoyl-[acyl-carrier-protein]:NADP+ oxidoreductase | NADP + R-3-hydroxypalmitoyl-acyl-carrierprotein- <=> NADPH + 3-oxohexadecanoyl-acp | cytosol_0 | 1.1.1.100, 2.3.1.85, 2.3.1.86 | fig|53408.12.peg.3475 or fig|53408.12.peg.813 or fig|53408.12.peg.2878 or fig|53408.12.peg.5515 or fig|53408.12.peg.3706 or fig|53408.12.peg.4262 or fig|53408.12.peg.1246 or fig|53408.12.peg.4338 or fig|53408.12.peg.4269 or fig|53408.12.peg.3040 or fig|53408.12.peg.809 or fig|53408.12.peg.3682 or fig|53408.12.peg.1976 or fig|53408.12.peg.4257 or fig|53408.12.peg.2855 or fig|53408.12.peg.3020 or fig|53408.12.peg.2576 or fig|53408.12.peg.3168 | -
Octanoyl acyl carrier protein malonyl acyl carrier protein C acyltransferase decarboxylating | Octanoyl-ACP + Malonyl-acyl-carrierprotein- => CO2 + 3-oxodecanoyl-acp + ACP | cytosol_0 | 2.3.1.179, 2.3.1.180, 2.3.1.41 | ((fig|53408.12.peg.1979 or fig|53408.12.peg.4425) and fig|53408.12.peg.1521) or fig|53408.12.peg.4053 | -
(3R)-3-Hydroxydecanoyl-[acyl-carrier-protein]:NADP+ oxidoreductase | NADP + (R)-3-Hydroxydecanoyl-[acyl-carrier protein] <=> NADPH + H+ + 3-oxodecanoyl-acp | cytosol_0 | 1.1.1.100, 2.3.1.85, 2.3.1.86 | fig|53408.12.peg.1976 or fig|53408.12.peg.809 or fig|53408.12.peg.3682 or fig|53408.12.peg.2576 or fig|53408.12.peg.3168 or fig|53408.12.peg.4257 or fig|53408.12.peg.2855 or fig|53408.12.peg.3020 or fig|53408.12.peg.2878 or fig|53408.12.peg.5515 or fig|53408.12.peg.3706 or fig|53408.12.peg.4262 or fig|53408.12.peg.1246 or fig|53408.12.peg.3475 or fig|53408.12.peg.813 or fig|53408.12.peg.3040 or fig|53408.12.peg.4338 or fig|53408.12.peg.4269 | -
Decanoyl acyl carrier protein malonyl CoA C acyltransferasedecarboxylating oxoacyl and enoyl reducing | NADH + 2 H+ + (2E)-Decenoyl-[acp] => NAD + Decanoyl-ACP | cytosol_0 | 1.3.1.9, 2.3.1.86 | fig|53408.12.peg.4243 or fig|53408.12.peg.2224 | -
Butyryl acyl carrier protein malonyl CoA C acyltransferasedecarboxylating oxoacyl and enoyl reducing | NADH + 2 H+ + But-2-enoyl-[acyl-carrier protein] => NAD + Butyryl-ACP | cytosol_0 | 1.3.1.9, 2.3.1.86 | fig|53408.12.peg.4243 or fig|53408.12.peg.2224 | -
rxn07579 | NADH + H+ + (2E)-Octadecenoyl-[acp] <=> NAD + Stearoyl-[acyl-carrier protein] | cytosol_0 | 1.3.1.-, 1.3.1.9 | fig|53408.12.peg.2224 or fig|53408.12.peg.4243 | -
Octanoyl acyl carrier protein malonyl CoA C acyltransferasedecarboxylating oxoacyl and enoyl reducing | NADH + H+ + (2E)-Octenoyl-[acp] => NAD + Octanoyl-ACP | cytosol_0 | 1.3.1.9, 2.3.1.86 | fig|53408.12.peg.4243 or fig|53408.12.peg.2224 | -
Palmitate:CoA ligase (AMP-forming) | ATP + CoA + Palmitate => PPi + AMP + H+ + Palmitoyl-CoA | cytosol_0 | 6.2.1.3 | (fig|53408.12.peg.63 or fig|53408.12.peg.4044 or fig|53408.12.peg.2999 or fig|53408.12.peg.3725 or fig|53408.12.peg.4232 or fig|53408.12.peg.3324 or fig|53408.12.peg.1512 or fig|53408.12.peg.1511 or fig|53408.12.peg.2007) or fig|53408.12.peg.459 | -
Acetyl-CoA:carbon-dioxide ligase (ADP-forming) | ATP + Acetyl-CoA + H2CO3 <=> ADP + Phosphate + H+ + Malonyl-CoA | cytosol_0 | 6.4.1.2 | fig|53408.12.peg.2741 or fig|53408.12.peg.5437 | -
Hexadecanoyl acyl carrier protein malonyl CoA C acyltransferasedecarboxylating oxoacyl and enoyl reducing | NADH + H+ + (2E)-Hexadecenoyl-[acp] => NAD + hexadecanoyl-acp | cytosol_0 | 1.3.1.9, 2.3.1.86 | fig|53408.12.peg.2224 or fig|53408.12.peg.4243 | -
Tetradecanoyl acyl carrier protein malonyl CoA C acyltransferasedecarboxylating oxoacyl and enoyl reducing | NADH + 2 H+ + (2E)-Tetradecenoyl-[acp] => NAD + Myristoyl-ACP | cytosol_0 | 1.3.1.9, 2.3.1.86 | fig|53408.12.peg.4243 or fig|53408.12.peg.2224 | -
Hexanoyl acyl carrier protein malonyl CoA C acyltransferasedecarboxylating oxoacyl and enoyl reducing | NADH + H+ + (2E)-Hexenoyl-[acp] => NAD + Hexanoyl-ACP | cytosol_0 | 1.3.1.9, 2.3.1.86 | fig|53408.12.peg.4243 or fig|53408.12.peg.2224 | -